A KEGG organism pathway
Organism: Lactococcus lactis subsp. lactis Il1403 (Prokaryotes > Bacteria > Bacilli > Lactococcus)
Derived from the reference map by orthology, which does not show that the pathway is active here.

Reactions:
- Lactosylceramide => Glucosylceramide. Lactosylceramide + H2O <=> Glucosylceramide + D-Galactose (R03355, EC 3.2.1.23). Catalysed by beta-galactosidase: lacZ (L0025).
- Gangliotriaosylceramide-II3 sulfate => Lactosylceramide sulfate. Gangliotriaosylceramide-II3 sulfate + H2O <=> Lactosylceramide sulfate + N-Acetyl-D-galactosamine (R12963, EC 3.2.1.52). Catalysed by hexosaminidase: lnbA (L126168).
- Globoside => alpha-D-Galactosyl-(1->4)-beta-D-galactosyl-(1->4)-beta-D-glucosyl-(1<->1)-ceramide. alpha-D-Galactosyl-(1->4)-beta-D-galactosyl-(1->4)-beta-D-glucosyl-(1<->1)-ceramide + N-Acetyl-D-galactosamine <=> Globoside + H2O (R04184, EC 3.2.1.52). Catalysed by hexosaminidase: lnbA.
- N-Acetyl-D-galactosaminyl-(N-acetylneuraminyl)-D-galactosyl-D-glucosylceramide => GM3. N-Acetyl-D-galactosaminyl-(N-acetylneuraminyl)-D-galactosyl-D-glucosylceramide + H2O <=> GM3 + N-Acetyl-D-galactosamine (R04586, EC 3.2.1.52). Catalysed by hexosaminidase: lnbA.
- GA2 => Lactosylceramide. GA2 + H2O <=> Lactosylceramide + N-Acetyl-D-galactosamine (R03492, EC 3.2.1.52). Catalysed by hexosaminidase: lnbA.

Name of this pathway: Sphingolipid metabolism - Lactococcus lactis subsp. lactis Il1403
KEGG pathway lla00600
Class: Metabolism > Lipid metabolism
